KBase model GCF_000807255.1: Butanoate metabolism
Organism: Clostridium pasteurianum DSM 525 = ATCC 6013
5 reactions and 7 genes.
The model file names no subsystems; reactions are grouped by the subsystem or pathway that their identifiers have in BiGG, VMH, KEGG or MetaCyc, so a group may be only a fragment of its pathway.

reaction | equation | compartment | EC | gene rule | PMID
Butanoyl-CoA:acetate CoA-transferase | Acetate + Butyryl-CoA <=> Acetyl-CoA + Butyrate | cytosol | 2.8.3.8 | CLPA_RS05325 | -
ATP:butanoate 1-phosphotransferase | ATP + Butyrate <=> ADP + Butanoylphosphate | cytosol | 2.7.2.7 | CLPA_RS17540 | -
rxn02527 | NADH + H+ + Butanal <=> NAD + n-Butanol | cytosol | 1.1.1.- | CLPA_RS07730 and CLPA_RS02115 | -
4-Hydroxybutanoate:NAD+ oxidoreductase | NAD + 4-Hydroxybutanoate <=> NADH + H+ + 4-Oxobutanoate | cytosol | 1.1.1.61, 1.2.1.16 | CLPA_RS03025 and CLPA_RS18990 | -
Acetoacetate:CoA ligase (AMP-forming) | ATP + CoA + Acetoacetate => PPi + AMP + H+ + Acetoacetyl-CoA | cytosol | 6.2.1.16 | CLPA_RS14260 | -